Organism: Bos taurus
Category: Metabolic
Propagated by homology from PW041175

## Summary
A triglyceride (TG, triacylglycerol, TAG, or triacylglyceride) is an ester derived from glycerol and three fatty acids. Triglycerides are the main constituents of body fat in humans and other animals, as well as vegetable fat. They are also present in the blood to enable the bidirectional transference of adipose fat and blood glucose from the liver, and are a major component of human skin oils (Wikipedia). De novo biosynthesis of triglycerides is also known as the phosphatidic acid pathway, and it is mainly associated with the liver and adipose tissue. All membrane-localized enzymes are coloured dark green in the image. First, dihydroxyacetone phosphate (or glycerone phosphate) from glycolysis is used by the cytosolic enzyme glycerol-3-phosphate dehydrogenase [NAD(+)] to synthesize sn-glycerol 3-phosphate. Second, the mitochondrial outer membrane enzyme glycerol-3-phosphate acyltransferase esterifies an acyl-group to the sn-1 position of sn-glycerol 3-phosphate to form 1-acyl-sn-glycerol 3-phosphate (lysophosphatidic acid or LPA). The next three steps are localized to the endoplasmic reticulum membrane. The enzyme 1-acyl-sn-glycerol-3-phosphate acyltransferase converts LPA into phosphatidic acid (1,2-diacyl-sn-glycerol 3-phosphate) by esterifying an acyl-group to the sn-2 position of the glycerol backbone. Next, magnesium-dependent phosphatidate phosphatase catalyzes the conversion of phosphatidic acid into diacylglycerol. Last, the enzyme diacylglycerol O-acyltransferase synthesizes triacylglycerol from diacylglycerol and a fatty acyl-CoA.

## Proteins
Glycerol-3-phosphate dehydrogenase [NAD(+)], cytoplasmic (GPD1, Q5EA88); Dihydroxyacetone phosphate acyltransferase (GNPAT, A4IF87); Lipin 1 (LPIN1, E1BPE8); Diacylglycerol O-acyltransferase 1 (DGAT1, Q8MK44); 1-acyl-sn-glycerol-3-phosphate acyltransferase alpha (AGPAT1, Q95JH2)

## Metabolites
Anteisopentadecanoyl-CoA; Coenzyme A; DG(i-20:0/a-15:0/0:0); Dihydroxyacetone phosphate; Glycerol 3-phosphate; Hydrogen Ion; Isoeicosanoyl-CoA; Isotetracosanoyl-CoA; LPA(i-20:0/0:0); NAD; NADH; PA(i-20:0/a-15:0); Phosphate; TG(i-20:0/a-15:0/i-24:0); Water

## Reactions
1. NADH + Dihydroxyacetone phosphate + Hydrogen Ion => NAD + Glycerol 3-phosphate; catalyst: Glycerol-3-phosphate dehydrogenase [NAD(+)], cytoplasmic (GPD1)
2. Isoeicosanoyl-CoA + Glycerol 3-phosphate => Coenzyme A + LPA(i-20:0/0:0); catalyst: Dihydroxyacetone phosphate acyltransferase (GNPAT)
3. Transport: LPA(i-20:0/0:0) [Mitochondrial Outer Membrane] => LPA(i-20:0/0:0) [Endoplasmic Reticulum Membrane]
4. Anteisopentadecanoyl-CoA + LPA(i-20:0/0:0) => Coenzyme A + PA(i-20:0/a-15:0); catalyst: 1-acyl-sn-glycerol-3-phosphate acyltransferase alpha (AGPAT1)
5. Water + PA(i-20:0/a-15:0) => DG(i-20:0/a-15:0/0:0) + Phosphate; catalyst: Lipin 1 (LPIN1)
6. Isotetracosanoyl-CoA + DG(i-20:0/a-15:0/0:0) => Coenzyme A + TG(i-20:0/a-15:0/i-24:0); catalyst: Diacylglycerol O-acyltransferase 1 (DGAT1)

## Linked pathways
Glycolysis via Dihydroxyacetone phosphate

## References
PMID 8944226

Pathway: De Novo Triacylglycerol Biosynthesis TG(i-20:0/a-15:0/i-24:0) (SMP0111180, PW112223)